# Cardiolipin Biosynthesis CL(13:0/17:0/17:0/i-24:0) (SMP0622173)

Organism: Rattus norvegicus
Category: Metabolite Pathway / Metabolic
Propagated by homology from SMP0195251

## Description
Cardiolipin (CL) is an important component of the inner mitochondrial membrane where it constitutes about 20% of the total lipid composition. It is essential for the optimal function of numerous enzymes that are involved in mitochondrial energy metabolism (Wikipedia). Cardiolipin biosynthesis occurs mainly in the mitochondria, but there also exists an alternative synthesis route for CDP-diacylglycerol that takes place in the endoplasmic reticulum. This second route may supplement this pathway. All membrane-localized enzymes are coloured dark green in the image. First, dihydroxyacetone phosphate (or glycerone phosphate) from glycolysis is used by the cytosolic enzyme glycerol-3-phosphate dehydrogenase [NAD(+)] to synthesize sn-glycerol 3-phosphate. Second, the mitochondrial outer membrane enzyme glycerol-3-phosphate acyltransferase esterifies an acyl-group to the sn-1 position of sn-glycerol 3-phosphate to form 1-acyl-sn-glycerol 3-phosphate (lysophosphatidic acid or LPA). Third, the enzyme 1-acyl-sn-glycerol-3-phosphate acyltransferase converts LPA into phosphatidic acid (PA or 1,2-diacyl-sn-glycerol 3-phosphate) by esterifying an acyl-group to the sn-2 position of the glycerol backbone. PA is then transferred to the inner mitochondrial membrane to continue cardiolipin synthesis. Fourth, magnesium-dependent phosphatidate cytidylyltransferase catalyzes the conversion of PA into CDP-diacylglycerol. Fifth, CDP-diacylglycerol--glycerol-3-phosphate 3-phosphatidyltransferase synthesizes phosphatidylglycerophosphate (PGP). Sixth, phosphatidylglycerophosphatase and protein-tyrosine phosphatase dephosphorylates PGP to form phosphatidylglycerol (PG). Last, cardiolipin synthase catalyzes the synthesis of cardiolipin by transferring a phosphatidyl group from a second CDP-diacylglycerol to PG. It requires a divalent metal cation cofactor.

## References
PMID 15057822, PMID 22673903, PMID 15489334, PMID 15632090